One subsystem of Path2Models BMID000000142169, a genome-scale metabolic model of Corynebacterium ulcerans 0102: 3 reactions and 3 genes.
The model assigns no subsystems; reactions are grouped by the KEGG pathway of their KEGG reaction, so a group may be only a fragment of its pathway. Arrows are two-way because the pipeline did not curate directions.

1. D-Ribulose-5-phosphate 3-epimerase, EC 5.1.3.1
   D-xylulose 5-phosphate(2-) <=> D-ribulose 5-phosphate(2-)  (intracellular)
   Genes: CULC0102_1347

2. UTP:alpha-D-glucose-1-phosphate uridylyltransferase, EC 2.7.7.9
   H(+) + diphosphate(3-) + UDP-D-glucose(2-) <=> H(+) + UTP (3-) + alpha-D-glucose 1-phosphate(2-)  (intracellular)
   Genes: CULC0102_0822

3. UDP-glucose:NAD+ 6-oxidoreductase, EC 1.1.1.22
   H2O + UDP-D-glucose(2-) + 2 NAD(+) <=> 3 H(+) + 2 NADH(2-) + UDP-alpha-D-glucuronate(3-)  (intracellular)
   Genes: CULC0102_2152

Genes: CULC0102_1347, CULC0102_0822, CULC0102_2152

Subsystem: Pentose and glucuronate interconversions